yHMPu5000034710_Kluyveromyces_dobzhanskii (Yeast-Species-GEMs, models): Glycerophospholipid metabolism (part 5 of 5)
Organism: The Consensus Genome-Scale Metabolic Model of Yeast
572 reactions and 40 genes.

442. PS decarboxylase (1-18:1, 2-16:1), vacuolar membrane (r_2483), EC 4.1.1.65
   H+ + phosphatidyl-L-serine (1-18:1, 2-16:1) => carbon dioxide + phosphatidylethanolamine (1-18:1, 2-16:1)  (vacuolar membrane)
   Genes: PSD2 [A0A0A8LAY8_9SACH]

443. PS decarboxylase (1-16:0, 2-18:1), vacuolar membrane (r_2484), EC 4.1.1.65
   H+ + phosphatidyl-L-serine (1-16:0, 2-18:1) => carbon dioxide + phosphatidylethanolamine (1-16:0, 2-18:1)  (vacuolar membrane)
   Genes: PSD2 [A0A0A8LAY8_9SACH]

444. PS decarboxylase (1-16:1, 2-18:1), vacuolar membrane (r_2485), EC 4.1.1.65
   H+ + phosphatidyl-L-serine (1-16:1, 2-18:1) => carbon dioxide + phosphatidylethanolamine (1-16:1, 2-18:1)  (vacuolar membrane)
   Genes: PSD2 [A0A0A8LAY8_9SACH]

445. PS decarboxylase (1-18:0, 2-18:1), vacuolar membrane (r_2486), EC 4.1.1.65
   H+ + phosphatidyl-L-serine (1-18:0, 2-18:1) => carbon dioxide + phosphatidylethanolamine (1-18:0, 2-18:1)  (vacuolar membrane)
   Genes: PSD2 [A0A0A8LAY8_9SACH]

446. PS decarboxylase (1-18:1, 2-18:1), vacuolar membrane (r_2487), EC 4.1.1.65
   H+ + phosphatidyl-L-serine (1-18:1, 2-18:1) => carbon dioxide + phosphatidylethanolamine (1-18:1, 2-18:1)  (vacuolar membrane)
   Genes: PSD2 [A0A0A8LAY8_9SACH]

447. PC phospholipase B (1-16:0, 2-16:1), cell envelope (r_3034), EC 3.1.1.5
   phosphatidylcholine (1-16:0, 2-16:1) + H2O => H+ + 1-acylglycerophosphocholine (16:0) + palmitoleate  (cell envelope)
   Genes: PLB1 [YMR008C]

448. LPC phospholipase B (16:0), cell envelope (r_3042), EC 3.1.1.5
   H2O + 1-acylglycerophosphocholine (16:0) => H+ + sn-glycero-3-phosphocholine + palmitate  (cell envelope)
   Genes: PLB1 [YMR008C]

449. PC phospholipase B (1-16:1, 2-16:1), cell envelope (r_3035), EC 3.1.1.5
   H2O + phosphatidylcholine (1-16:1, 2-16:1) => H+ + palmitoleate + 1-acylglycerophosphocholine (16:1)  (cell envelope)
   Genes: PLB1 [YMR008C]

450. LPC phospholipase B (16:1), cell envelope (r_3043), EC 3.1.1.5
   H2O + 1-acylglycerophosphocholine (16:1) => H+ + sn-glycero-3-phosphocholine + palmitoleate  (cell envelope)
   Genes: PLB1 [YMR008C]

451. PC phospholipase B (1-18:0, 2-16:1), cell envelope (r_3036), EC 3.1.1.5
   H2O + phosphatidylcholine (1-18:0, 2-16:1) => H+ + palmitoleate + 1-acylglycerophosphocholine (18:0)  (cell envelope)
   Genes: PLB1 [YMR008C]

452. LPC phospholipase B (18:0), cell envelope (r_3044), EC 3.1.1.5
   H2O + 1-acylglycerophosphocholine (18:0) => H+ + sn-glycero-3-phosphocholine + stearate  (cell envelope)
   Genes: PLB1 [YMR008C]

453. PC phospholipase B (1-18:1, 2-16:1), cell envelope (r_3037), EC 3.1.1.5
   H2O + phosphatidylcholine (1-18:1, 2-16:1) => H+ + palmitoleate + 1-acylglycerophosphocholine (18:1)  (cell envelope)
   Genes: PLB1 [YMR008C]

454. LPC phospholipase B (18:1), cell envelope (r_3045), EC 3.1.1.5
   H2O + 1-acylglycerophosphocholine (18:1) => H+ + sn-glycero-3-phosphocholine + oleate  (cell envelope)
   Genes: PLB1 [YMR008C]

455. PC phospholipase B (1-16:0, 2-18:1), cell envelope (r_3038), EC 3.1.1.5
   H2O + phosphatidylcholine (1-16:0, 2-18:1) => H+ + 1-acylglycerophosphocholine (16:0) + oleate  (cell envelope)
   Genes: PLB1 [YMR008C]

456. PC phospholipase B (1-16:1, 2-18:1), cell envelope (r_3039), EC 3.1.1.5
   H2O + phosphatidylcholine (1-16:1, 2-18:1) => H+ + 1-acylglycerophosphocholine (16:1) + oleate  (cell envelope)
   Genes: PLB1 [YMR008C]

457. PC phospholipase B (1-18:0, 2-18:1), cell envelope (r_3040), EC 3.1.1.5
   H2O + phosphatidylcholine (1-18:0, 2-18:1) => H+ + 1-acylglycerophosphocholine (18:0) + oleate  (cell envelope)
   Genes: PLB1 [YMR008C]

458. PC phospholipase B (1-18:1, 2-18:1), cell envelope (r_3041), EC 3.1.1.5
   H2O + phosphatidylcholine (1-18:1, 2-18:1) => H+ + 1-acylglycerophosphocholine (18:1) + oleate  (cell envelope)
   Genes: PLB1 [YMR008C]

459. PE phospholipase B (1-16:0, 2-16:1), cell envelope (r_3046), EC 3.1.1.5
   H2O + phosphatidylethanolamine (1-16:0, 2-16:1) => H+ + palmitoleate + 1-acylglycerophosphoethanolamine (16:0)  (cell envelope)
   Genes: PLB2 [A0A0A8L1Q5_9SACH] or PLB1 [YMR008C]

460. LPE phospholipase B (16:0), cell envelope (r_3054), EC 3.1.1.5
   H2O + 1-acylglycerophosphoethanolamine (16:0) => H+ + palmitate + sn-glycero-3-phosphoethanolamine  (cell envelope)
   Genes: PLB2 [A0A0A8L1Q5_9SACH] or PLB1 [YMR008C]

461. PE phospholipase B (1-16:1, 2-16:1), cell envelope (r_3047), EC 3.1.1.5
   H2O + phosphatidylethanolamine (1-16:1, 2-16:1) => H+ + palmitoleate + 1-acylglycerophosphoethanolamine (16:1)  (cell envelope)
   Genes: PLB2 [A0A0A8L1Q5_9SACH] or PLB1 [YMR008C]

462. LPE phospholipase B (16:1), cell envelope (r_3055), EC 3.1.1.5
   H2O + 1-acylglycerophosphoethanolamine (16:1) => H+ + palmitoleate + sn-glycero-3-phosphoethanolamine  (cell envelope)
   Genes: PLB2 [A0A0A8L1Q5_9SACH] or PLB1 [YMR008C]

463. PE phospholipase B (1-18:0, 2-16:1), cell envelope (r_3048), EC 3.1.1.5
   H2O + phosphatidylethanolamine (1-18:0, 2-16:1) => H+ + palmitoleate + 1-acylglycerophosphoethanolamine (18:0)  (cell envelope)
   Genes: PLB2 [A0A0A8L1Q5_9SACH] or PLB1 [YMR008C]

464. LPE phospholipase B (18:0), cell envelope (r_3056), EC 3.1.1.5
   H2O + 1-acylglycerophosphoethanolamine (18:0) => H+ + stearate + sn-glycero-3-phosphoethanolamine  (cell envelope)
   Genes: PLB2 [A0A0A8L1Q5_9SACH] or PLB1 [YMR008C]

465. PE phospholipase B (1-18:1, 2-16:1), cell envelope (r_3049), EC 3.1.1.5
   H2O + phosphatidylethanolamine (1-18:1, 2-16:1) => H+ + palmitoleate + 1-acylglycerophosphoethanolamine (18:1)  (cell envelope)
   Genes: PLB2 [A0A0A8L1Q5_9SACH] or PLB1 [YMR008C]

466. LPE phospholipase B (18:1), cell envelope (r_3057), EC 3.1.1.5
   H2O + 1-acylglycerophosphoethanolamine (18:1) => H+ + oleate + sn-glycero-3-phosphoethanolamine  (cell envelope)
   Genes: PLB2 [A0A0A8L1Q5_9SACH] or PLB1 [YMR008C]

467. PE phospholipase B (1-16:0, 2-18:1), cell envelope (r_3050), EC 3.1.1.5
   H2O + phosphatidylethanolamine (1-16:0, 2-18:1) => H+ + oleate + 1-acylglycerophosphoethanolamine (16:0)  (cell envelope)
   Genes: PLB2 [A0A0A8L1Q5_9SACH] or PLB1 [YMR008C]

468. PE phospholipase B (1-16:1, 2-18:1), cell envelope (r_3051), EC 3.1.1.5
   H2O + phosphatidylethanolamine (1-16:1, 2-18:1) => H+ + oleate + 1-acylglycerophosphoethanolamine (16:1)  (cell envelope)
   Genes: PLB2 [A0A0A8L1Q5_9SACH] or PLB1 [YMR008C]

469. PE phospholipase B (1-18:0, 2-18:1), cell envelope (r_3052), EC 3.1.1.5
   H2O + phosphatidylethanolamine (1-18:0, 2-18:1) => H+ + oleate + 1-acylglycerophosphoethanolamine (18:0)  (cell envelope)
   Genes: PLB2 [A0A0A8L1Q5_9SACH] or PLB1 [YMR008C]

470. PE phospholipase B (1-18:1, 2-18:1), cell envelope (r_3053), EC 3.1.1.5
   H2O + phosphatidylethanolamine (1-18:1, 2-18:1) => H+ + oleate + 1-acylglycerophosphoethanolamine (18:1)  (cell envelope)
   Genes: PLB2 [A0A0A8L1Q5_9SACH] or PLB1 [YMR008C]

471. PS phospholipase B (1-16:0, 2-16:1), cell envelope (r_3058), EC 3.1.1.5
   H2O + phosphatidyl-L-serine (1-16:0, 2-16:1) => H+ + palmitoleate + 1-acylglycerophosphoserine (16:0)  (cell envelope)
   Genes: PLB2 [A0A0A8L1Q5_9SACH] or PLB3 [YOL011W]

472. LPS phospholipase B (16:0), cell envelope (r_3066), EC 3.1.1.5
   H2O + 1-acylglycerophosphoserine (16:0) => H+ + palmitate + sn-glycero-3-phosphoserine  (cell envelope)
   Genes: PLB2 [A0A0A8L1Q5_9SACH] or PLB3 [YOL011W]

473. PS phospholipase B (1-16:1, 2-16:1), cell envelope (r_3059), EC 3.1.1.5
   H2O + phosphatidyl-L-serine (1-16:1, 2-16:1) => H+ + palmitoleate + 1-acylglycerophosphoserine (16:1)  (cell envelope)
   Genes: PLB2 [A0A0A8L1Q5_9SACH] or PLB3 [YOL011W]

474. LPS phospholipase B (16:1), cell envelope (r_3067), EC 3.1.1.5
   H2O + 1-acylglycerophosphoserine (16:1) => H+ + palmitoleate + sn-glycero-3-phosphoserine  (cell envelope)
   Genes: PLB2 [A0A0A8L1Q5_9SACH] or PLB3 [YOL011W]

475. PS phospholipase B (1-18:0, 2-16:1), cell envelope (r_3060), EC 3.1.1.5
   H2O + phosphatidyl-L-serine (1-18:0, 2-16:1) => H+ + palmitoleate + 1-acylglycerophosphoserine (18:0)  (cell envelope)
   Genes: PLB2 [A0A0A8L1Q5_9SACH] or PLB3 [YOL011W]

476. LPS phospholipase B (18:0), cell envelope (r_3068), EC 3.1.1.5
   H2O + 1-acylglycerophosphoserine (18:0) => H+ + stearate + sn-glycero-3-phosphoserine  (cell envelope)
   Genes: PLB2 [A0A0A8L1Q5_9SACH] or PLB3 [YOL011W]

477. PS phospholipase B (1-18:1, 2-16:1), cell envelope (r_3061), EC 3.1.1.5
   H2O + phosphatidyl-L-serine (1-18:1, 2-16:1) => H+ + palmitoleate + 1-acylglycerophosphoserine (18:1)  (cell envelope)
   Genes: PLB2 [A0A0A8L1Q5_9SACH] or PLB3 [YOL011W]

478. LPS phospholipase B (18:1), cell envelope (r_3069), EC 3.1.1.5
   H2O + 1-acylglycerophosphoserine (18:1) => H+ + oleate + sn-glycero-3-phosphoserine  (cell envelope)
   Genes: PLB2 [A0A0A8L1Q5_9SACH] or PLB3 [YOL011W]

479. PS phospholipase B (1-16:0, 2-18:1), cell envelope (r_3062), EC 3.1.1.5
   H2O + phosphatidyl-L-serine (1-16:0, 2-18:1) => H+ + oleate + 1-acylglycerophosphoserine (16:0)  (cell envelope)
   Genes: PLB2 [A0A0A8L1Q5_9SACH] or PLB3 [YOL011W]

480. PS phospholipase B (1-16:1, 2-18:1), cell envelope (r_3063), EC 3.1.1.5
   H2O + phosphatidyl-L-serine (1-16:1, 2-18:1) => H+ + oleate + 1-acylglycerophosphoserine (16:1)  (cell envelope)
   Genes: PLB2 [A0A0A8L1Q5_9SACH] or PLB3 [YOL011W]

481. PS phospholipase B (1-18:0, 2-18:1), cell envelope (r_3064), EC 3.1.1.5
   H2O + phosphatidyl-L-serine (1-18:0, 2-18:1) => H+ + oleate + 1-acylglycerophosphoserine (18:0)  (cell envelope)
   Genes: PLB2 [A0A0A8L1Q5_9SACH] or PLB3 [YOL011W]

482. PS phospholipase B (1-18:1, 2-18:1), cell envelope (r_3065), EC 3.1.1.5
   H2O + phosphatidyl-L-serine (1-18:1, 2-18:1) => H+ + oleate + 1-acylglycerophosphoserine (18:1)  (cell envelope)
   Genes: PLB2 [A0A0A8L1Q5_9SACH] or PLB3 [YOL011W]

483. PI phospholipase B (1-16:0, 2-16:1), cell envelope (r_3070), EC 3.1.1.5
   1-phosphatidyl-1D-myo-inositol (1-16:0, 2-16:1) + H2O => H+ + palmitoleate + 1-acylglycerophosphoinositol (16:0)  (cell envelope)
   Genes: PLB3 [YOL011W]

484. LPI phospholipase B (16:0), cell envelope (r_3078), EC 3.1.1.5
   H2O + 1-acylglycerophosphoinositol (16:0) => H+ + palmitate + 1-(sn-glycero-3-phospho)-1D-myo-inositol  (cell envelope)
   Genes: PLB3 [YOL011W]

485. PI phospholipase B (1-16:1, 2-16:1), cell envelope (r_3071), EC 3.1.1.5
   1-phosphatidyl-1D-myo-inositol (1-16:1, 2-16:1) + H2O => H+ + palmitoleate + 1-acylglycerophosphoinositol (16:1)  (cell envelope)
   Genes: PLB3 [YOL011W]

486. LPI phospholipase B (16:1), cell envelope (r_3079), EC 3.1.1.5
   H2O + 1-acylglycerophosphoinositol (16:1) => H+ + palmitoleate + 1-(sn-glycero-3-phospho)-1D-myo-inositol  (cell envelope)
   Genes: PLB3 [YOL011W]

487. PI phospholipase B (1-18:0, 2-16:1), cell envelope (r_3072), EC 3.1.1.5
   1-phosphatidyl-1D-myo-inositol (1-18:0, 2-16:1) + H2O => H+ + palmitoleate + 1-acylglycerophosphoinositol (18:0)  (cell envelope)
   Genes: PLB3 [YOL011W]

488. LPI phospholipase B (18:0), cell envelope (r_3080), EC 3.1.1.5
   H2O + 1-acylglycerophosphoinositol (18:0) => H+ + stearate + 1-(sn-glycero-3-phospho)-1D-myo-inositol  (cell envelope)
   Genes: PLB3 [YOL011W]

489. PI phospholipase B (1-18:1, 2-16:1), cell envelope (r_3073), EC 3.1.1.5
   1-phosphatidyl-1D-myo-inositol (1-18:1, 2-16:1) + H2O => H+ + palmitoleate + 1-acylglycerophosphoinositol (18:1)  (cell envelope)
   Genes: PLB3 [YOL011W]

490. LPI phospholipase B (18:1), cell envelope (r_3081), EC 3.1.1.5
   H2O + 1-acylglycerophosphoinositol (18:1) => H+ + oleate + 1-(sn-glycero-3-phospho)-1D-myo-inositol  (cell envelope)
   Genes: PLB3 [YOL011W]

491. PI phospholipase B (1-16:0, 2-18:1), cell envelope (r_3074), EC 3.1.1.5
   1-phosphatidyl-1D-myo-inositol (1-16:0, 2-18:1) + H2O => H+ + oleate + 1-acylglycerophosphoinositol (16:0)  (cell envelope)
   Genes: PLB3 [YOL011W]

492. PI phospholipase B (1-16:1, 2-18:1), cell envelope (r_3075), EC 3.1.1.5
   1-phosphatidyl-1D-myo-inositol (1-16:1, 2-18:1) + H2O => H+ + oleate + 1-acylglycerophosphoinositol (16:1)  (cell envelope)
   Genes: PLB3 [YOL011W]

493. PI phospholipase B (1-18:0, 2-18:1), cell envelope (r_3076), EC 3.1.1.5
   1-phosphatidyl-1D-myo-inositol (1-18:0, 2-18:1) + H2O => H+ + oleate + 1-acylglycerophosphoinositol (18:0)  (cell envelope)
   Genes: PLB3 [YOL011W]

494. PI phospholipase B (1-18:1, 2-18:1), cell envelope (r_3077), EC 3.1.1.5
   1-phosphatidyl-1D-myo-inositol (1-18:1, 2-18:1) + H2O => H+ + oleate + 1-acylglycerophosphoinositol (18:1)  (cell envelope)
   Genes: PLB3 [YOL011W]

495. PC phospholipase D (1-16:0, 2-16:1), cell envelope (r_3104), EC 3.1.4.4
   phosphatidylcholine (1-16:0, 2-16:1) + H2O => choline + H+ + phosphatidate (1-16:0, 2-16:1)  (cell envelope)
   Genes: SPO14 [A0A0A8LBA1_9SACH]

496. PC phospholipase D (1-16:1, 2-16:1), cell envelope (r_3105), EC 3.1.4.4
   H2O + phosphatidylcholine (1-16:1, 2-16:1) => choline + H+ + phosphatidate (1-16:1, 2-16:1)  (cell envelope)
   Genes: SPO14 [A0A0A8LBA1_9SACH]

497. PC phospholipase D (1-18:0, 2-16:1), cell envelope (r_3106), EC 3.1.4.4
   H2O + phosphatidylcholine (1-18:0, 2-16:1) => choline + H+ + phosphatidate (1-18:0, 2-16:1)  (cell envelope)
   Genes: SPO14 [A0A0A8LBA1_9SACH]

498. PC phospholipase D (1-18:1, 2-16:1), cell envelope (r_3107), EC 3.1.4.4
   H2O + phosphatidylcholine (1-18:1, 2-16:1) => choline + H+ + phosphatidate (1-18:1, 2-16:1)  (cell envelope)
   Genes: SPO14 [A0A0A8LBA1_9SACH]

499. PC phospholipase D (1-16:0, 2-18:1), cell envelope (r_3108), EC 3.1.4.4
   H2O + phosphatidylcholine (1-16:0, 2-18:1) => choline + H+ + phosphatidate (1-16:0, 2-18:1)  (cell envelope)
   Genes: SPO14 [A0A0A8LBA1_9SACH]

500. PC phospholipase D (1-16:1, 2-18:1), cell envelope (r_3109), EC 3.1.4.4
   H2O + phosphatidylcholine (1-16:1, 2-18:1) => choline + H+ + phosphatidate (1-16:1, 2-18:1)  (cell envelope)
   Genes: SPO14 [A0A0A8LBA1_9SACH]

501. PC phospholipase D (1-18:0, 2-18:1), cell envelope (r_3110), EC 3.1.4.4
   H2O + phosphatidylcholine (1-18:0, 2-18:1) => choline + H+ + phosphatidate (1-18:0, 2-18:1)  (cell envelope)
   Genes: SPO14 [A0A0A8LBA1_9SACH]

502. PC phospholipase D (1-18:1, 2-18:1), cell envelope (r_3111), EC 3.1.4.4
   H2O + phosphatidylcholine (1-18:1, 2-18:1) => choline + H+ + phosphatidate (1-18:1, 2-18:1)  (cell envelope)
   Genes: SPO14 [A0A0A8LBA1_9SACH]

503. DGPP phosphatase (1-16:0, 2-16:1), vacuolar membrane (r_3224), EC 3.1.3.4, 3.1.3.81
   H2O + 1,2-diacylglycerol 3-diphosphate (1-16:0, 2-16:1) => phosphatidate (1-16:0, 2-16:1) + phosphate + H+  (vacuolar membrane)
   Genes: DPP1 [A0A0A8L2W6_9SACH]

504. PA phosphatase (1-16:0, 2-16:1), vacuolar membrane (r_2352), EC 3.1.3.4, 3.1.3.81
   phosphatidate (1-16:0, 2-16:1) + H2O => phosphate + diglyceride (1-16:0, 2-16:1)  (vacuolar membrane)
   Genes: DPP1 [A0A0A8L2W6_9SACH]

505. DGPP phosphatase (1-16:1, 2-16:1), vacuolar membrane (r_3225), EC 3.1.3.4, 3.1.3.81
   H2O + 1,2-diacylglycerol 3-diphosphate (1-16:1, 2-16:1) => phosphate + phosphatidate (1-16:1, 2-16:1) + H+  (vacuolar membrane)
   Genes: DPP1 [A0A0A8L2W6_9SACH]

506. PA phosphatase (1-16:1, 2-16:1), vacuolar membrane (r_2354), EC 3.1.3.4, 3.1.3.81
   H2O + phosphatidate (1-16:1, 2-16:1) => phosphate + diglyceride (1-16:1, 2-16:1)  (vacuolar membrane)
   Genes: DPP1 [A0A0A8L2W6_9SACH]

507. DGPP phosphatase (1-18:0, 2-16:1), vacuolar membrane (r_3226), EC 3.1.3.4, 3.1.3.81
   H2O + 1,2-diacylglycerol 3-diphosphate (1-18:0, 2-16:1) => phosphate + phosphatidate (1-18:0, 2-16:1) + H+  (vacuolar membrane)
   Genes: DPP1 [A0A0A8L2W6_9SACH]

508. PA phosphatase (1-18:0, 2-16:1), vacuolar membrane (r_2356), EC 3.1.3.4, 3.1.3.81
   H2O + phosphatidate (1-18:0, 2-16:1) => phosphate + diglyceride (1-18:0, 2-16:1)  (vacuolar membrane)
   Genes: DPP1 [A0A0A8L2W6_9SACH]

509. DGPP phosphatase (1-18:1, 2-16:1), vacuolar membrane (r_3227), EC 3.1.3.4, 3.1.3.81
   H2O + 1,2-diacylglycerol 3-diphosphate (1-18:1, 2-16:1) => phosphate + phosphatidate (1-18:1, 2-16:1) + H+  (vacuolar membrane)
   Genes: DPP1 [A0A0A8L2W6_9SACH]

510. PA phosphatase (1-18:1, 2-16:1), vacuolar membrane (r_2358), EC 3.1.3.4, 3.1.3.81
   H2O + phosphatidate (1-18:1, 2-16:1) => phosphate + diglyceride (1-18:1, 2-16:1)  (vacuolar membrane)
   Genes: DPP1 [A0A0A8L2W6_9SACH]

511. DGPP phosphatase (1-16:0, 2-18:1), vacuolar membrane (r_3228), EC 3.1.3.4, 3.1.3.81
   H2O + 1,2-diacylglycerol 3-diphosphate (1-16:0, 2-18:1) => phosphate + phosphatidate (1-16:0, 2-18:1) + H+  (vacuolar membrane)
   Genes: DPP1 [A0A0A8L2W6_9SACH]

512. PA phosphatase (1-16:0, 2-18:1), vacuolar membrane (r_2353), EC 3.1.3.4, 3.1.3.81
   H2O + phosphatidate (1-16:0, 2-18:1) => phosphate + diglyceride (1-16:0, 2-18:1)  (vacuolar membrane)
   Genes: DPP1 [A0A0A8L2W6_9SACH]

513. DGPP phosphatase (1-16:1, 2-18:1), vacuolar membrane (r_3229), EC 3.1.3.4, 3.1.3.81
   H2O + 1,2-diacylglycerol 3-diphosphate (1-16:1, 2-18:1) => phosphate + phosphatidate (1-16:1, 2-18:1) + H+  (vacuolar membrane)
   Genes: DPP1 [A0A0A8L2W6_9SACH]

514. PA phosphatase (1-16:1, 2-18:1), vacuolar membrane (r_2355), EC 3.1.3.4, 3.1.3.81
   H2O + phosphatidate (1-16:1, 2-18:1) => phosphate + diglyceride (1-16:1, 2-18:1)  (vacuolar membrane)
   Genes: DPP1 [A0A0A8L2W6_9SACH]

515. DGPP phosphatase (1-18:0, 2-18:1), vacuolar membrane (r_3230), EC 3.1.3.4, 3.1.3.81
   H2O + 1,2-diacylglycerol 3-diphosphate (1-18:0, 2-18:1) => phosphate + phosphatidate (1-18:0, 2-18:1) + H+  (vacuolar membrane)
   Genes: DPP1 [A0A0A8L2W6_9SACH]

516. PA phosphatase (1-18:0, 2-18:1), vacuolar membrane (r_2357), EC 3.1.3.4, 3.1.3.81
   H2O + phosphatidate (1-18:0, 2-18:1) => phosphate + diglyceride (1-18:0, 2-18:1)  (vacuolar membrane)
   Genes: DPP1 [A0A0A8L2W6_9SACH]

517. DGPP phosphatase (1-18:1, 2-18:1), vacuolar membrane (r_3231), EC 3.1.3.4, 3.1.3.81
   H2O + 1,2-diacylglycerol 3-diphosphate (1-18:1, 2-18:1) => phosphate + phosphatidate (1-18:1, 2-18:1) + H+  (vacuolar membrane)
   Genes: DPP1 [A0A0A8L2W6_9SACH]

518. PA phosphatase (1-18:1, 2-18:1), vacuolar membrane (r_2359), EC 3.1.3.4, 3.1.3.81
   H2O + phosphatidate (1-18:1, 2-18:1) => phosphate + diglyceride (1-18:1, 2-18:1)  (vacuolar membrane)
   Genes: DPP1 [A0A0A8L2W6_9SACH]

519. lysoPA phosphatase (16:0), vacuolar membrane (r_3244), EC 3.1.3.4, 3.1.3.81
   H2O + 1-acyl-sn-glycerol 3-phosphate (16:0) => phosphate + 1-monoglyceride (16:0)  (vacuolar membrane)
   Genes: DPP1 [A0A0A8L2W6_9SACH]

520. lysoPA phosphatase (16:1), vacuolar membrane (r_3245), EC 3.1.3.4, 3.1.3.81
   H2O + 1-acyl-sn-glycerol 3-phosphate (16:1) => phosphate + 1-monoglyceride (16:1)  (vacuolar membrane)
   Genes: DPP1 [A0A0A8L2W6_9SACH]

521. lysoPA phosphatase (18:0), vacuolar membrane (r_3246), EC 3.1.3.4, 3.1.3.81
   H2O + 1-acyl-sn-glycerol 3-phosphate (18:0) => phosphate + 1-monoglyceride (18:0)  (vacuolar membrane)
   Genes: DPP1 [A0A0A8L2W6_9SACH]

522. lysoPA phosphatase (18:1), vacuolar membrane (r_3247), EC 3.1.3.4, 3.1.3.81
   H2O + 1-acyl-sn-glycerol 3-phosphate (18:1) => phosphate + 1-monoglyceride (18:1)  (vacuolar membrane)
   Genes: DPP1 [A0A0A8L2W6_9SACH]

523. TAG lipase (1-16:0, 2-16:1, 3-16:0), lipid particle (r_3264), EC 3.1.1.-, 3.1.1.3
   triglyceride (1-16:0, 2-16:1, 3-16:0) + H2O => H+ + palmitate + diglyceride (1-16:0, 2-16:1)  (lipid particle)
   Genes: LDH1 [A0A0A8LAC7_9SACH] or TGL4 [A0A0A8KYY9_9SACH] or TGL3 [A0A0A8KZ20_9SACH] or TGL5 [YOR081C] or ATG15 [A0A0A8L222_9SACH]

524. TAG lipase (1-16:0, 2-16:1, 3-16:1), lipid particle (r_3265), EC 3.1.1.-, 3.1.1.3
   triglyceride (1-16:0, 2-16:1, 3-16:1) + H2O => H+ + palmitoleate + diglyceride (1-16:0, 2-16:1)  (lipid particle)
   Genes: LDH1 [A0A0A8LAC7_9SACH] or TGL4 [A0A0A8KYY9_9SACH] or TGL3 [A0A0A8KZ20_9SACH] or TGL5 [YOR081C]

525. TAG lipase (1-16:0, 2-16:1, 3-18:0), lipid particle (r_3266), EC 3.1.1.-, 3.1.1.3
   triglyceride (1-16:0, 2-16:1, 3-18:0) + H2O => H+ + stearate + diglyceride (1-16:0, 2-16:1)  (lipid particle)
   Genes: LDH1 [A0A0A8LAC7_9SACH] or TGL4 [A0A0A8KYY9_9SACH] or TGL3 [A0A0A8KZ20_9SACH] or TGL5 [YOR081C]

526. TAG lipase (1-16:0, 2-16:1, 3-18:1), lipid particle (r_3267), EC 3.1.1.-, 3.1.1.3
   triglyceride (1-16:0, 2-16:1, 3-18:1) + H2O => H+ + oleate + diglyceride (1-16:0, 2-16:1)  (lipid particle)
   Genes: LDH1 [A0A0A8LAC7_9SACH] or TGL4 [A0A0A8KYY9_9SACH] or TGL3 [A0A0A8KZ20_9SACH] or TGL5 [YOR081C]

527. TAG lipase (1-16:1, 2-16:1, 3-16:0), lipid particle (r_3268), EC 3.1.1.-, 3.1.1.3
   triglyceride (1-16:1, 2-16:1, 3-16:0) + H2O => H+ + palmitate + diglyceride (1-16:1, 2-16:1)  (lipid particle)
   Genes: LDH1 [A0A0A8LAC7_9SACH] or TGL4 [A0A0A8KYY9_9SACH] or TGL3 [A0A0A8KZ20_9SACH] or TGL5 [YOR081C]

528. TAG lipase (1-16:1, 2-16:1, 3-16:1), lipid particle (r_3269), EC 3.1.1.-, 3.1.1.3
   triglyceride (1-16:1, 2-16:1, 3-16:1) + H2O => H+ + palmitoleate + diglyceride (1-16:1, 2-16:1)  (lipid particle)
   Genes: LDH1 [A0A0A8LAC7_9SACH] or TGL4 [A0A0A8KYY9_9SACH] or TGL3 [A0A0A8KZ20_9SACH] or TGL5 [YOR081C]

529. TAG lipase (1-16:1, 2-16:1, 3-18:0), lipid particle (r_3270), EC 3.1.1.-, 3.1.1.3
   triglyceride (1-16:1, 2-16:1, 3-18:0) + H2O => H+ + stearate + diglyceride (1-16:1, 2-16:1)  (lipid particle)
   Genes: LDH1 [A0A0A8LAC7_9SACH] or TGL4 [A0A0A8KYY9_9SACH] or TGL3 [A0A0A8KZ20_9SACH] or TGL5 [YOR081C]

530. TAG lipase (1-16:1, 2-16:1, 3-18:1), lipid particle (r_3271), EC 3.1.1.-, 3.1.1.3
   triglyceride (1-16:1, 2-16:1, 3-18:1) + H2O => H+ + oleate + diglyceride (1-16:1, 2-16:1)  (lipid particle)
   Genes: LDH1 [A0A0A8LAC7_9SACH] or TGL4 [A0A0A8KYY9_9SACH] or TGL3 [A0A0A8KZ20_9SACH] or TGL5 [YOR081C]

531. TAG lipase (1-18:0, 2-16:1, 3-16:0), lipid particle (r_3272), EC 3.1.1.-, 3.1.1.3
   triglyceride (1-18:0, 2-16:1, 3-16:0) + H2O => H+ + palmitate + diglyceride (1-18:0, 2-16:1)  (lipid particle)
   Genes: LDH1 [A0A0A8LAC7_9SACH] or TGL4 [A0A0A8KYY9_9SACH] or TGL3 [A0A0A8KZ20_9SACH] or TGL5 [YOR081C]

532. TAG lipase (1-18:0, 2-16:1, 3-16:1), lipid particle (r_3273), EC 3.1.1.-, 3.1.1.3
   triglyceride (1-18:0, 2-16:1, 3-16:1) + H2O => H+ + palmitoleate + diglyceride (1-18:0, 2-16:1)  (lipid particle)
   Genes: LDH1 [A0A0A8LAC7_9SACH] or TGL4 [A0A0A8KYY9_9SACH] or TGL3 [A0A0A8KZ20_9SACH] or TGL5 [YOR081C]

533. TAG lipase (1-18:0, 2-16:1, 3-18:0), lipid particle (r_3274), EC 3.1.1.-, 3.1.1.3
   triglyceride (1-18:0, 2-16:1, 3-18:0) + H2O => H+ + stearate + diglyceride (1-18:0, 2-16:1)  (lipid particle)
   Genes: LDH1 [A0A0A8LAC7_9SACH] or TGL4 [A0A0A8KYY9_9SACH] or TGL3 [A0A0A8KZ20_9SACH] or TGL5 [YOR081C]

534. TAG lipase (1-18:0, 2-16:1, 3-18:1), lipid particle (r_3275), EC 3.1.1.-, 3.1.1.3
   triglyceride (1-18:0, 2-16:1, 3-18:1) + H2O => H+ + oleate + diglyceride (1-18:0, 2-16:1)  (lipid particle)
   Genes: LDH1 [A0A0A8LAC7_9SACH] or TGL4 [A0A0A8KYY9_9SACH] or TGL3 [A0A0A8KZ20_9SACH] or TGL5 [YOR081C]

535. TAG lipase (1-18:1, 2-16:1, 3-16:0), lipid particle (r_3276), EC 3.1.1.-, 3.1.1.3
   triglyceride (1-18:1, 2-16:1, 3-16:0) + H2O => H+ + palmitate + diglyceride (1-18:1, 2-16:1)  (lipid particle)
   Genes: LDH1 [A0A0A8LAC7_9SACH] or TGL4 [A0A0A8KYY9_9SACH] or TGL3 [A0A0A8KZ20_9SACH] or TGL5 [YOR081C]

536. TAG lipase (1-18:1, 2-16:1, 3-16:1), lipid particle (r_3277), EC 3.1.1.-, 3.1.1.3
   triglyceride (1-18:1, 2-16:1, 3-16:1) + H2O => H+ + palmitoleate + diglyceride (1-18:1, 2-16:1)  (lipid particle)
   Genes: LDH1 [A0A0A8LAC7_9SACH] or TGL4 [A0A0A8KYY9_9SACH] or TGL3 [A0A0A8KZ20_9SACH] or TGL5 [YOR081C]

537. TAG lipase (1-18:1, 2-16:1, 3-18:0), lipid particle (r_3278), EC 3.1.1.-, 3.1.1.3
   triglyceride (1-18:1, 2-16:1, 3-18:0) + H2O => H+ + stearate + diglyceride (1-18:1, 2-16:1)  (lipid particle)
   Genes: LDH1 [A0A0A8LAC7_9SACH] or TGL4 [A0A0A8KYY9_9SACH] or TGL3 [A0A0A8KZ20_9SACH] or TGL5 [YOR081C]

538. TAG lipase (1-18:1, 2-16:1, 3-18:1), lipid particle (r_3279), EC 3.1.1.-, 3.1.1.3
   triglyceride (1-18:1, 2-16:1, 3-18:1) + H2O => H+ + oleate + diglyceride (1-18:1, 2-16:1)  (lipid particle)
   Genes: LDH1 [A0A0A8LAC7_9SACH] or TGL4 [A0A0A8KYY9_9SACH] or TGL3 [A0A0A8KZ20_9SACH] or TGL5 [YOR081C]

539. TAG lipase (1-16:0, 2-18:1, 3-16:0), lipid particle (r_3280), EC 3.1.1.-, 3.1.1.3
   triglyceride (1-16:0, 2-18:1, 3-16:0) + H2O => H+ + palmitate + diglyceride (1-16:0, 2-18:1)  (lipid particle)
   Genes: LDH1 [A0A0A8LAC7_9SACH] or TGL4 [A0A0A8KYY9_9SACH] or TGL3 [A0A0A8KZ20_9SACH] or TGL5 [YOR081C]

540. TAG lipase (1-16:0, 2-18:1, 3-16:1), lipid particle (r_3281), EC 3.1.1.-, 3.1.1.3
   triglyceride (1-16:0, 2-18:1, 3-16:1) + H2O => H+ + palmitoleate + diglyceride (1-16:0, 2-18:1)  (lipid particle)
   Genes: LDH1 [A0A0A8LAC7_9SACH] or TGL4 [A0A0A8KYY9_9SACH] or TGL3 [A0A0A8KZ20_9SACH] or TGL5 [YOR081C]

541. TAG lipase (1-16:0, 2-18:1, 3-18:0), lipid particle (r_3282), EC 3.1.1.-, 3.1.1.3
   triglyceride (1-16:0, 2-18:1, 3-18:0) + H2O => H+ + stearate + diglyceride (1-16:0, 2-18:1)  (lipid particle)
   Genes: LDH1 [A0A0A8LAC7_9SACH] or TGL4 [A0A0A8KYY9_9SACH] or TGL3 [A0A0A8KZ20_9SACH] or TGL5 [YOR081C]

542. TAG lipase (1-16:0, 2-18:1, 3-18:1), lipid particle (r_3283), EC 3.1.1.-, 3.1.1.3
   triglyceride (1-16:0, 2-18:1, 3-18:1) + H2O => H+ + oleate + diglyceride (1-16:0, 2-18:1)  (lipid particle)
   Genes: LDH1 [A0A0A8LAC7_9SACH] or TGL4 [A0A0A8KYY9_9SACH] or TGL3 [A0A0A8KZ20_9SACH] or TGL5 [YOR081C]

543. TAG lipase (1-16:1, 2-18:1, 3-16:0), lipid particle (r_3284), EC 3.1.1.-, 3.1.1.3
   triglyceride (1-16:1, 2-18:1, 3-16:0) + H2O => H+ + palmitate + diglyceride (1-16:1, 2-18:1)  (lipid particle)
   Genes: LDH1 [A0A0A8LAC7_9SACH] or TGL4 [A0A0A8KYY9_9SACH] or TGL3 [A0A0A8KZ20_9SACH] or TGL5 [YOR081C]

544. TAG lipase (1-16:1, 2-18:1, 3-16:1), lipid particle (r_3285), EC 3.1.1.-, 3.1.1.3
   triglyceride (1-16:1, 2-18:1, 3-16:1) + H2O => H+ + palmitoleate + diglyceride (1-16:1, 2-18:1)  (lipid particle)
   Genes: LDH1 [A0A0A8LAC7_9SACH] or TGL4 [A0A0A8KYY9_9SACH] or TGL3 [A0A0A8KZ20_9SACH] or TGL5 [YOR081C]

545. TAG lipase (1-16:1, 2-18:1, 3-18:0), lipid particle (r_3286), EC 3.1.1.-, 3.1.1.3
   triglyceride (1-16:1, 2-18:1, 3-18:0) + H2O => H+ + stearate + diglyceride (1-16:1, 2-18:1)  (lipid particle)
   Genes: LDH1 [A0A0A8LAC7_9SACH] or TGL4 [A0A0A8KYY9_9SACH] or TGL3 [A0A0A8KZ20_9SACH] or TGL5 [YOR081C]

546. TAG lipase (1-16:1, 2-18:1, 3-18:1), lipid particle (r_3287), EC 3.1.1.-, 3.1.1.3
   triglyceride (1-16:1, 2-18:1, 3-18:1) + H2O => H+ + oleate + diglyceride (1-16:1, 2-18:1)  (lipid particle)
   Genes: LDH1 [A0A0A8LAC7_9SACH] or TGL4 [A0A0A8KYY9_9SACH] or TGL3 [A0A0A8KZ20_9SACH] or TGL5 [YOR081C]

547. TAG lipase (1-18:0, 2-18:1, 3-16:0), lipid particle (r_3288), EC 3.1.1.-, 3.1.1.3
   triglyceride (1-18:0, 2-18:1, 3-16:0) + H2O => H+ + palmitate + diglyceride (1-18:0, 2-18:1)  (lipid particle)
   Genes: LDH1 [A0A0A8LAC7_9SACH] or TGL4 [A0A0A8KYY9_9SACH] or TGL3 [A0A0A8KZ20_9SACH] or TGL5 [YOR081C]

548. TAG lipase (1-18:0, 2-18:1, 3-16:1), lipid particle (r_3289), EC 3.1.1.-, 3.1.1.3
   triglyceride (1-18:0, 2-18:1, 3-16:1) + H2O => H+ + palmitoleate + diglyceride (1-18:0, 2-18:1)  (lipid particle)
   Genes: LDH1 [A0A0A8LAC7_9SACH] or TGL4 [A0A0A8KYY9_9SACH] or TGL3 [A0A0A8KZ20_9SACH] or TGL5 [YOR081C]

549. TAG lipase (1-18:0, 2-18:1, 3-18:0), lipid particle (r_3290), EC 3.1.1.-, 3.1.1.3
   triglyceride (1-18:0, 2-18:1, 3-18:0) + H2O => H+ + stearate + diglyceride (1-18:0, 2-18:1)  (lipid particle)
   Genes: LDH1 [A0A0A8LAC7_9SACH] or TGL4 [A0A0A8KYY9_9SACH] or TGL3 [A0A0A8KZ20_9SACH] or TGL5 [YOR081C]

550. TAG lipase (1-18:0, 2-18:1, 3-18:1), lipid particle (r_3291), EC 3.1.1.-, 3.1.1.3
   triglyceride (1-18:0, 2-18:1, 3-18:1) + H2O => H+ + oleate + diglyceride (1-18:0, 2-18:1)  (lipid particle)
   Genes: LDH1 [A0A0A8LAC7_9SACH] or TGL4 [A0A0A8KYY9_9SACH] or TGL3 [A0A0A8KZ20_9SACH] or TGL5 [YOR081C]

551. TAG lipase (1-18:1, 2-18:1, 3-16:0), lipid particle (r_3292), EC 3.1.1.-, 3.1.1.3
   triglyceride (1-18:1, 2-18:1, 3-16:0) + H2O => H+ + palmitate + diglyceride (1-18:1, 2-18:1)  (lipid particle)
   Genes: LDH1 [A0A0A8LAC7_9SACH] or TGL4 [A0A0A8KYY9_9SACH] or TGL3 [A0A0A8KZ20_9SACH] or TGL5 [YOR081C]

552. TAG lipase (1-18:1, 2-18:1, 3-16:1), lipid particle (r_3293), EC 3.1.1.-, 3.1.1.3
   triglyceride (1-18:1, 2-18:1, 3-16:1) + H2O => H+ + palmitoleate + diglyceride (1-18:1, 2-18:1)  (lipid particle)
   Genes: LDH1 [A0A0A8LAC7_9SACH] or TGL4 [A0A0A8KYY9_9SACH] or TGL3 [A0A0A8KZ20_9SACH] or TGL5 [YOR081C]

553. TAG lipase (1-18:1, 2-18:1, 3-18:0), lipid particle (r_3294), EC 3.1.1.-, 3.1.1.3
   triglyceride (1-18:1, 2-18:1, 3-18:0) + H2O => H+ + stearate + diglyceride (1-18:1, 2-18:1)  (lipid particle)
   Genes: LDH1 [A0A0A8LAC7_9SACH] or TGL4 [A0A0A8KYY9_9SACH] or TGL3 [A0A0A8KZ20_9SACH] or TGL5 [YOR081C]

554. TAG lipase (1-18:1, 2-18:1, 3-18:1), lipid particle (r_3295), EC 3.1.1.-, 3.1.1.3
   triglyceride (1-18:1, 2-18:1, 3-18:1) + H2O => H+ + oleate + diglyceride (1-18:1, 2-18:1)  (lipid particle)
   Genes: LDH1 [A0A0A8LAC7_9SACH] or TGL4 [A0A0A8KYY9_9SACH] or TGL3 [A0A0A8KZ20_9SACH] or TGL5 [YOR081C]

555. PC phospholipase A2 (1-16:0, 2-16:1), lipid particle (r_3316), EC 3.1.1.3
   H2O + phosphatidylcholine (1-16:0, 2-16:1) => H+ + palmitoleate + 1-acylglycerophosphocholine (16:0)  (lipid particle)
   Genes: TGL4 [A0A0A8KYY9_9SACH]

556. PC phospholipase A2 (1-16:1, 2-16:1), lipid particle (r_3317), EC 3.1.1.3
   H2O + phosphatidylcholine (1-16:1, 2-16:1) => H+ + palmitoleate + 1-acylglycerophosphocholine (16:1)  (lipid particle)
   Genes: TGL4 [A0A0A8KYY9_9SACH]

557. PC phospholipase A2 (1-18:0, 2-16:1), lipid particle (r_3318), EC 3.1.1.3
   H2O + phosphatidylcholine (1-18:0, 2-16:1) => H+ + palmitoleate + 1-acylglycerophosphocholine (18:0)  (lipid particle)
   Genes: TGL4 [A0A0A8KYY9_9SACH]

558. PC phospholipase A2 (1-18:1, 2-16:1), lipid particle (r_3319), EC 3.1.1.3
   H2O + phosphatidylcholine (1-18:1, 2-16:1) => H+ + palmitoleate + 1-acylglycerophosphocholine (18:1)  (lipid particle)
   Genes: TGL4 [A0A0A8KYY9_9SACH]

559. PC phospholipase A2 (1-16:0, 2-18:1), lipid particle (r_3320), EC 3.1.1.3
   H2O + phosphatidylcholine (1-16:0, 2-18:1) => H+ + oleate + 1-acylglycerophosphocholine (16:0)  (lipid particle)
   Genes: TGL4 [A0A0A8KYY9_9SACH]

560. PC phospholipase A2 (1-16:1, 2-18:1), lipid particle (r_3321), EC 3.1.1.3
   H2O + phosphatidylcholine (1-16:1, 2-18:1) => H+ + oleate + 1-acylglycerophosphocholine (16:1)  (lipid particle)
   Genes: TGL4 [A0A0A8KYY9_9SACH]

561. PC phospholipase A2 (1-18:0, 2-18:1), lipid particle (r_3322), EC 3.1.1.3
   H2O + phosphatidylcholine (1-18:0, 2-18:1) => H+ + oleate + 1-acylglycerophosphocholine (18:0)  (lipid particle)
   Genes: TGL4 [A0A0A8KYY9_9SACH]

562. PC phospholipase A2 (1-18:1, 2-18:1), lipid particle (r_3323), EC 3.1.1.3
   H2O + phosphatidylcholine (1-18:1, 2-18:1) => H+ + oleate + 1-acylglycerophosphocholine (18:1)  (lipid particle)
   Genes: TGL4 [A0A0A8KYY9_9SACH]

563. PE phospholipase A2 (1-16:0, 2-16:1), lipid particle (r_3324), EC 3.1.1.3
   H2O + phosphatidylethanolamine (1-16:0, 2-16:1) => H+ + palmitoleate + 1-acylglycerophosphoethanolamine (16:0)  (lipid particle)
   Genes: TGL4 [A0A0A8KYY9_9SACH]

564. PE phospholipase A2 (1-16:1, 2-16:1), lipid particle (r_3325), EC 3.1.1.3
   H2O + phosphatidylethanolamine (1-16:1, 2-16:1) => H+ + palmitoleate + 1-acylglycerophosphoethanolamine (16:1)  (lipid particle)
   Genes: TGL4 [A0A0A8KYY9_9SACH]

565. PE phospholipase A2 (1-18:0, 2-16:1), lipid particle (r_3326), EC 3.1.1.3
   H2O + phosphatidylethanolamine (1-18:0, 2-16:1) => H+ + palmitoleate + 1-acylglycerophosphoethanolamine (18:0)  (lipid particle)
   Genes: TGL4 [A0A0A8KYY9_9SACH]

566. PE phospholipase A2 (1-18:1, 2-16:1), lipid particle (r_3327), EC 3.1.1.3
   H2O + phosphatidylethanolamine (1-18:1, 2-16:1) => H+ + palmitoleate + 1-acylglycerophosphoethanolamine (18:1)  (lipid particle)
   Genes: TGL4 [A0A0A8KYY9_9SACH]

567. PE phospholipase A2 (1-16:0, 2-18:1), lipid particle (r_3328), EC 3.1.1.3
   H2O + phosphatidylethanolamine (1-16:0, 2-18:1) => H+ + oleate + 1-acylglycerophosphoethanolamine (16:0)  (lipid particle)
   Genes: TGL4 [A0A0A8KYY9_9SACH]

568. PE phospholipase A2 (1-16:1, 2-18:1), lipid particle (r_3329), EC 3.1.1.3
   H2O + phosphatidylethanolamine (1-16:1, 2-18:1) => H+ + oleate + 1-acylglycerophosphoethanolamine (16:1)  (lipid particle)
   Genes: TGL4 [A0A0A8KYY9_9SACH]

569. PE phospholipase A2 (1-18:0, 2-18:1), lipid particle (r_3330), EC 3.1.1.3
   H2O + phosphatidylethanolamine (1-18:0, 2-18:1) => H+ + oleate + 1-acylglycerophosphoethanolamine (18:0)  (lipid particle)
   Genes: TGL4 [A0A0A8KYY9_9SACH]

570. PE phospholipase A2 (1-18:1, 2-18:1), lipid particle (r_3331), EC 3.1.1.3
   H2O + phosphatidylethanolamine (1-18:1, 2-18:1) => H+ + oleate + 1-acylglycerophosphoethanolamine (18:1)  (lipid particle)
   Genes: TGL4 [A0A0A8KYY9_9SACH]

571. glycerol-3-phosphate dehydrogenase (fad) (r_0490), EC 1.1.5.3
   FAD + glycerol 3-phosphate => dihydroxyacetone phosphate + FADH2  (mitochondrion)
   Genes: GUT2 [A0A0A8L0F8_9SACH]
   KEGG R00848; MetaNetX MNXR99875

572. glycerol-3-phosphate dehydrogenase (NAD) (r_0492), EC 1.1.1.8
   dihydroxyacetone phosphate + H+ + NADH => glycerol 3-phosphate + NAD  (mitochondrion)
   Genes: GPD2 [A0A0A8L3Z2_9SACH]
   KEGG R00842; MetaNetX MNXR99876